One subsystem of Path2Models BMID000000141325, a genome-scale metabolic model of Neosartorya fumigata (strain ATCC MYA-4609 / Af293 / CBS 101355 / FGSC A1100): 50 reactions and 52 genes.
The model assigns no subsystems; reactions are grouped by the KEGG pathway of their KEGG reaction, so a group may be only a fragment of its pathway. Arrows are two-way because the pipeline did not curate directions.

1. 2-(Nomega-L-arginino)succinate arginine-lyase (fumarate-forming), EC 4.3.2.1
   L-argininium(1+) + fumarate(2-) <=> (N(omega)-L-arginino)succinate(1-)  (intracellular)
   Genes: AFUA_3G07790
   KEGG R01086

2. L-Citrulline:L-aspartate ligase (AMP-forming), EC 6.3.4.5
   H(+) + diphosphate(3-) + AMP + (N(omega)-L-arginino)succinate(1-) <=> L-citrulline zwitterion + ATP + L-aspartate(1-)  (intracellular)
   Genes: AFUA_2G04310
   KEGG R01954

3. Carbamoyl-phosphate:L-ornithine carbamoyltransferase, EC 2.1.3.3
   H(+) + L-citrulline zwitterion + phosphate <=> L-ornithinium(1+) + carbamoyl phosphate(2-)  (intracellular)
   Genes: argB [AFUA_4G07190]
   KEGG R01398

4. L-Arginine amidinohydrolase, EC 3.5.3.1
   H2O + L-argininium(1+) <=> L-ornithinium(1+) + urea  (intracellular)
   Genes: AFUA_3G11430
   KEGG R00551

5. N2-Acetyl-L-ornithine amidohydrolase, EC 3.5.1.14, 3.5.1.16
   H2O + N(2)-acetyl-L-ornithine zwitterion <=> L-ornithinium(1+) + acetate  (intracellular)
   Genes: AFUA_2G00350 or AFUA_6G06800 or argJ [AFUA_5G08120]
   KEGG R00669

6. N2-Acetyl-L-ornithine:L-glutamate N-acetyltransferase, EC 2.3.1.35
   L-ornithinium(1+) + N-acetyl-L-glutamate(2-) <=> N(2)-acetyl-L-ornithine zwitterion + L-glutamate  (intracellular)
   Genes: argJ [AFUA_5G08120] or AFUA_2G00350 or AFUA_6G06800
   KEGG R02282

7. N2-Acetyl-L-ornithine:2-oxoglutarate aminotransferase, EC 2.6.1.11
   2-oxoglutarate + N(2)-acetyl-L-ornithine zwitterion <=> 2-acetamido-5-oxopentanoate + L-glutamate  (intracellular)
   Genes: AFUA_2G12470
   KEGG R02283

8. N-acetyl-L-glutamate-5-semialdehyde:NADP+ 5-oxidoreductase (phosphrylating), EC 1.2.1.38
   H(+) + N-acetyl-L-gamma-glutamyl phosphate(3-) + NADPH <=> 2-acetamido-5-oxopentanoate + NADP(+) + phosphate  (intracellular)
   Genes: argEF [AFUA_6G02910]
   KEGG R03443

9. L-Glutamate:NADP+ oxidoreductase (deaminating), EC 1.4.1.13, 1.4.1.2, 1.4.1.3, 1.4.1.4
   H2O + NADP(+) + L-glutamate <=> H(+) + NH4(+) + 2-oxoglutarate + NADPH  (intracellular)
   Genes: AFUA_4G06620 or AFUA_1G04160 or AFUA_1G07380 or AFUA_2G06000 or AFUA_6G02490
   KEGG R00248

10. L-glutamate:NAD+ oxidoreductase (deaminating), EC 1.4.1.2, 1.4.1.3, 1.4.1.4
   H2O + NAD(+) + L-glutamate <=> H(+) + NADH(2-) + NH4(+) + 2-oxoglutarate  (intracellular)
   Genes: AFUA_2G06000 or AFUA_4G06620 or AFUA_1G04160 or AFUA_1G07380 or AFUA_6G02490
   KEGG R00243

11. L-Ornithine:2-oxo-acid aminotransferase, EC 2.6.1.13
   L-ornithinium(1+) + 2-oxoglutarate <=> L-glutamic 5-semialdehyde zwitterion + L-glutamate  (intracellular)
   Genes: car2 [AFUA_4G09140] or AFUA_8G02150
   KEGG R00667

12. L-Glutamate 5-semialdehyde:NAD+ oxidoreductase, EC 1.5.1.12
   H2O + L-glutamic 5-semialdehyde zwitterion + NAD(+) <=> 2 H(+) + NADH(2-) + L-glutamate  (intracellular)
   Genes: prnC [AFUA_6G08750]
   KEGG R00245

13. L-Glutamate:ammonia ligase (ADP-forming), EC 6.3.1.2
   H(+) + L-glutamine zwitterion + ADP + phosphate <=> NH4(+) + ATP + L-glutamate  (intracellular)
   Genes: AFUA_2G15390 or AFUA_4G03710 or glnA [AFUA_4G13120] or AFUA_6G03530
   KEGG R00253

14. (S)-1-pyrroline-5-carboxylate:NAD+ oxidoreductase, EC 1.5.1.-, 1.5.1.12
   2 H2O + (S)-1-pyrroline-5-carboxylate + NAD(+) <=> H(+) + NADH(2-) + L-glutamate  (intracellular)
   Genes: prnC [AFUA_6G08750]
   KEGG R00707

15. (S)-1-pyrroline-5-carboxylate:NADP+ oxidoreductase, EC 1.5.1.12
   2 H2O + (S)-1-pyrroline-5-carboxylate + NADP(+) <=> H(+) + NADPH + L-glutamate  (intracellular)
   Genes: prnC [AFUA_6G08750]
   KEGG R00708

16. acetyl-CoA:L-glutamate N-acetyltransferase, EC 2.1.4.1, 2.3.1.1
   H(+) + CoA + N-acetyl-L-glutamate(2-) <=> acetyl-CoA(4-) + L-glutamate  (intracellular)
   Genes: arg2 [AFUA_2G11490] or argJ [AFUA_5G08120]
   KEGG R00259

17. L-erythro-4-hydroxyglutamate:2-oxoglutarate aminotransferase, EC 2.6.1.1, 2.6.1.23
   2-oxoglutarate + 4-hydroxy-L-glutamate(1-) <=> L-glutamate + D-4-hydroxy-2-oxoglutarate  (intracellular)
   Genes: AFUA_1G04160 or AFUA_2G09650 or AFUA_4G10410 or AFUA_6G02490
   KEGG R05052

18. D-Aspartate:2-oxoglutarate aminotransferase, EC 2.6.1.21
   4-hydroxy-L-glutamate(1-) + oxaloacetate <=> D-4-hydroxy-2-oxoglutarate + D-aspartate(1-)  (intracellular)
   Genes: AFUA_1G04160 or AFUA_2G09650 or AFUA_4G10410 or AFUA_6G02490
   KEGG R05053

19. ATP:L-glutamate 5-phosphotransferase, EC 2.7.2.11
   ATP + L-glutamate <=> L-gamma-glutamyl phosphate(2-) + ADP  (intracellular)
   Genes: AFUA_2G07570
   KEGG R00239

20. L-glutamate-5-semialdehyde:NADP+ 5-oxidoreductase (phosphorylating), EC 1.2.1.41
   H(+) + L-gamma-glutamyl phosphate(2-) + NADPH <=> L-glutamic 5-semialdehyde zwitterion + NADP(+) + phosphate  (intracellular)
   Genes: AFUA_2G07350
   KEGG R03313

21. L-Proline:NADP+ 5-oxidoreductase, EC 1.5.1.2
   2 H(+) + (S)-1-pyrroline-5-carboxylate + NADPH <=> L-proline + NADP(+)  (intracellular)
   Genes: AFUA_3G02310 or AFUA_5G14770
   KEGG R01251

22. trans-4-Hydroxy-L-proline:NADP+ 5-oxidoreductase, EC 1.5.1.12, 1.5.1.2
   H(+) + H(+) + NADPH + 1-pyrroline-3-hydroxy-5-carboxylate <=> NADP(+) + trans-4-hydroxy-L-proline zwitterion  (intracellular)
   Genes: AFUA_3G02310 or AFUA_5G14770
   KEGG R03293

23. L-Proline,2-oxoglutarate:oxygen oxidoreductase (4-hydroxylating), EC 1.14.11.-, 1.14.11.2, 1.14.11.29
   CO(2) + succinate(2-) + trans-4-hydroxy-L-proline zwitterion <=> L-proline + 2-oxoglutarate + dioxygen  (intracellular)
   Genes: AFUA_3G11980
   KEGG R01252

24. D-Proline:oxygen oxidoreductase, EC 1.4.3.3
   H(+) + hydrogen peroxide + 1-pyrroline-2-carboxylate <=> dioxygen + D-proline zwitterion  (intracellular)
   Genes: AFUA_5G11290 or AFUA_5G13940 or AFUA_6G10230
   KEGG R02894

25. N-Acetylputrescine:oxygen oxidoreductase(deaminating)(flavin-containing), EC 1.4.3.4
   H(+) + NH4(+) + 4-acetamidobutanal + hydrogen peroxide <=> H(+) + N-acetylputrescinium + H2O + dioxygen  (intracellular)
   Genes: AFUA_3G00100
   KEGG R04025

26. cis-4-Hydroxy-D-proline:oxygen oxidoreductase (deaminating), EC 1.4.3.3
   H(+) + 4-hydroxy-1-pyrroline-2-carboxylate + hydrogen peroxide <=> cis-4-hydroxy-D-proline zwitterion + dioxygen  (intracellular)
   Genes: AFUA_5G11290 or AFUA_5G13940 or AFUA_6G10230
   KEGG R04221

27. L-Proline:NAD+ 5-oxidoreductase, EC 1.5.1.2, 1.5.99.8
   H(+) + H(+) + NADH(2-) + (S)-1-pyrroline-5-carboxylate <=> L-proline + NAD(+)  (intracellular)
   Genes: AFUA_3G02310 or AFUA_5G14770
   KEGG R01248

28. trans-4-Hydroxy-L-proline:NAD+ 5-oxidoreductase, EC 1.5.1.12, 1.5.1.2
   H(+) + H(+) + NADH(2-) + 1-pyrroline-3-hydroxy-5-carboxylate <=> NAD(+) + trans-4-hydroxy-L-proline zwitterion  (intracellular)
   Genes: AFUA_3G02310 or AFUA_5G14770
   KEGG R03291

29. trans-4-Hydroxy-L-proline:(acceptor) oxidoreductase, EC 1.5.-.-, 1.5.1.12, 1.5.99.8
   H(+) + FADH2 + 1-pyrroline-3-hydroxy-5-carboxylate <=> trans-4-hydroxy-L-proline zwitterion + FAD  (intracellular)
   Genes: AFUA_3G02310 or AFUA_5G14770
   KEGG R03295

30. L-1-Pyrroline-3-hydroxy-5-carboxylate:NAD+ oxidoreductase, EC 1.5.1.-, 1.5.1.12
   2 H2O + NAD(+) + 1-pyrroline-3-hydroxy-5-carboxylate <=> H(+) + NADH(2-) + 4-hydroxy-L-glutamate(1-)  (intracellular)
   Genes: prnC [AFUA_6G08750]
   KEGG R04444

31. L-1-Pyrroline-3-hydroxy-5-carboxylate:NADP+ oxidoreductase, EC 1.5.1.12
   2 H2O + NADP(+) + 1-pyrroline-3-hydroxy-5-carboxylate <=> H(+) + 4-hydroxy-L-glutamate(1-) + NADPH  (intracellular)
   Genes: prnC [AFUA_6G08750]
   KEGG R04445

32. L-erythro-4-Hydroxyglutamate:NAD+ oxidoreductase, EC 1.5.1.12, 1.5.99.8
   H2O + L-4-hydroxyglutamate semialdehyde + NAD(+) <=> 2 H(+) + NADH(2-) + 4-hydroxy-L-glutamate(1-)  (intracellular)
   Genes: prnC [AFUA_6G08750]
   KEGG R05051

33. 4-aminobutanal:NAD+ 1-oxidoreductase, EC 1.2.1.-, 1.2.1.19, 1.2.1.3
   H2O + 4-ammoniobutanal + NAD(+) <=> 2 H(+) + NADH(2-) + 4-aminobutanoate  (intracellular)
   Genes: AFUA_2G00720 or aldA [AFUA_6G11430] or AFUA_7G01000
   KEGG R02549

34. 4-Aminobutyraldehyde:NAD+ oxidoreductase, EC 1.2.1.3
   H2O + 4-ammoniobutanal + NADP(+) <=> 2 H(+) + 4-aminobutanoate + NADPH  (intracellular)
   Genes: AFUA_2G00720 or aldA [AFUA_6G11430] or AFUA_7G01000
   KEGG R01986

35. N4-Acetylaminobutanal:NAD+ oxidoreductase, EC 1.2.1.3
   2 H(+) + NADH(2-) + 4-acetamidobutanoate <=> 4-acetamidobutanal + H2O + NAD(+)  (intracellular)
   Genes: AFUA_2G00720 or aldA [AFUA_6G11430] or AFUA_7G01000
   KEGG R05050

36. R00135, EC 3.4.11.5
   H2O + a peptide <=> L-proline + a peptide  (intracellular)
   Genes: AFUA_2G05000
   KEGG R00135

37. L-ornithine ammonia-lyase (cyclizing; L-proline-forming), EC 4.3.1.12
   L-ornithinium(1+) <=> L-proline + NH4(+)  (intracellular)
   Genes: AFUA_6G08780
   KEGG R00671

38. Urea amidohydrolase, EC 3.5.1.5
   2 H(+) + urea + H2O <=> CO(2) + 2 NH4(+)  (intracellular)
   Genes: AFUA_1G04560
   KEGG R00131

39. S-adenosyl-L-methionine carboxy-lyase [(5-deoxy-5-adenosyl)(3-aminopropyl)methylsulfonium-forming], EC 4.1.1.50
   H(+) + S-adenosyl-L-methionine <=> CO(2) + S-adenosylmethioninaminium  (intracellular)
   Genes: AFUA_5G03670
   KEGG R00178

40. S-adenosylmethioninamine:putrescine 3-aminopropyltransferase, EC 2.5.1.16
   H(+) + spermidine(3+) + 5'-S-methyl-5'-thioadenosine <=> putrescine + S-adenosylmethioninaminium  (intracellular)
   Genes: AFUA_1G13490
   KEGG R01920

41. S-adenosylmethioninamine:spermidine 3-aminopropyltransferase, EC 2.5.1.16, 2.5.1.22
   H(+) + 5'-S-methyl-5'-thioadenosine + spermine(4+) <=> spermidine(3+) + S-adenosylmethioninaminium  (intracellular)
   Genes: AFUA_1G13490
   KEGG R02869

42. Agmatine amidinohydrolase, EC 3.5.3.11
   H2O + agmatinium(2+) <=> urea + putrescine  (intracellular)
   Genes: AFUA_2G05750 or AFUA_5G13180
   KEGG R01157

43. L-ornithine carboxy-lyase (putrescine-forming), EC 4.1.1.17
   H(+) + L-ornithinium(1+) <=> putrescine + CO(2)  (intracellular)
   Genes: odcA [AFUA_4G08010] or AFUA_7G08450 or AFUA_8G06540
   KEGG R00670

44. 4-Guanidinobutanamide amidohydrolase, EC 3.5.1.4
   H2O + 4-guanidiniumylbutanamide(1+) <=> 4-guanidinobutanoic acid zwitterion + NH4(+)  (intracellular)
   Genes: AFUA_1G14880 or gmdB [AFUA_5G00470] or AFUA_5G09140 or gmdA [AFUA_6G08000]
   KEGG R03180

45. Agmatine iminohydrolase, EC 3.5.3.12
   H2O + agmatinium(2+) <=> N-carbamoylputrescinium(1+) + NH4(+)  (intracellular)
   Genes: AFUA_8G06520
   KEGG R01416

46. Creatinine iminohydrolase, EC 3.5.4.1, 3.5.4.21
   H(+) + creatinine + H2O <=> NH4(+) + N-methylhydantoin  (intracellular)
   Genes: AFUA_1G05050
   KEGG R02922

47. L-Glutamine amidohydrolase, EC 1.4.1.13, 1.4.7.1, 3.5.1.2, 3.5.1.38, 4.3.3.6, 6.3.5.4, 6.3.5.5
   H2O + L-glutamine zwitterion <=> NH4(+) + L-glutamate  (intracellular)
   Genes: AFUA_2G15390 or AFUA_4G03710 or glnA [AFUA_4G13120] or AFUA_6G03530
   KEGG R00256

48. L-proline:(acceptor) oxidoreductase, EC 1.5.99.8
   H(+) + AH2 + (S)-1-pyrroline-5-carboxylate <=> L-proline + an oxidized electron acceptor  (intracellular)
   Genes: AFUA_3G02310 or AFUA_5G14770
   KEGG R01253

49. N-acetyl-L-citrulline amidohydrolase, EC 3.5.1.16, 3.5.1.-
   H2O + N-acetyl-L-citrullinate <=> L-citrulline zwitterion + acetate  (intracellular)
   Genes: AFUA_2G00350 or AFUA_6G06800
   KEGG R09107

50. ATP:N-acetyl-L-glutamate 5-phosphotransferase, EC 2.7.2.8
   ATP + N-acetyl-L-glutamate(2-) <=> N-acetyl-L-gamma-glutamyl phosphate(3-) + ADP  (intracellular)
   Genes: argEF [AFUA_6G02910]
   KEGG R02649

Subsystem: Arginine and proline metabolism